One subsystem of Path2Models BMID000000141069, a genome-scale metabolic model of Salmonella enterica subsp. arizonae serovar 62:z4,z23:- str. RSK2980: 4 reactions and 2 genes.
The model assigns no subsystems; reactions are grouped by the KEGG pathway of their KEGG reaction, so a group may be only a fragment of its pathway. Arrows are two-way because the pipeline did not curate directions.

1. Donor:hydrogen-peroxide oxidoreductase, EC 1.11.1.21, 1.11.1.7
   4-hydroxycinnamyl alcohol <-> p-hydroxyphenyl lignin  (intracellular)
   Genes: SARI_03550

2. Donor:hydrogen-peroxide oxidoreductase, EC 1.11.1.21, 1.11.1.7
   coniferol <-> guaiacyl lignin  (intracellular)
   Genes: SARI_03550

3. Donor:hydrogen-peroxide oxidoreductase, EC 1.11.1.21, 1.11.1.7
   sinapyl alcohol <-> syringal lignin  (intracellular)
   Genes: SARI_03550

4. beta-D-Glucosyl-2-coumarinate glucohydrolase, EC 3.2.1.21
   H2O + cis-beta-D-glucosyl-2-hydroxycinnamate <-> cis-2-coumarate + D-glucopyranose  (intracellular)
   Genes: SARI_00733

Subsystem: Phenylpropanoid biosynthesis